Path2Models BMID000000141485: Fatty acid degradation
Organism: Rickettsia typhi str. B9991CWPP
19 reactions and 3 genes.
The model assigns no subsystems; reactions are grouped by the KEGG pathway of their KEGG reaction, so a group may be only a fragment of its pathway. Arrows are two-way because the pipeline did not curate directions.

1. (S)-3-Hydroxybutanoyl-CoA:NAD+ oxidoreductase, EC 1.1.1.157, 1.1.1.211, 1.1.1.35
   H(+) + NADH(2-) + acetoacetyl-CoA(4-) <-> (S)-3-hydroxybutanoyl-CoA(4-) + NAD(+)  (intracellular)
   Genes: RTB9991CWPP_02640

2. (S)-3-Hydroxybutanoyl-CoA hydro-lyase, EC 4.2.1.-, 4.2.1.116, 4.2.1.17, 4.2.1.55
   H2O + crotonoyl-CoA(4-) <-> (S)-3-hydroxybutanoyl-CoA(4-)  (intracellular)
   Genes: RTB9991CWPP_02640

3. (S)-3-Hydroxybutanoyl-CoA 3-epimerase, EC 5.1.2.3
   (R)-3-hydroxybutanoyl-CoA(4-) <-> (S)-3-hydroxybutanoyl-CoA(4-)  (intracellular)
   Genes: RTB9991CWPP_02640

4. (S)-hydroxyhexanoyl-CoA:NAD+ oxidoreductase, EC 1.1.1.211, 1.1.1.35
   H(+) + NADH(2-) + 3-oxohexanoyl-CoA <-> (S)-3-hydroxyhexanoyl-CoA + NAD(+)  (intracellular)
   Genes: RTB9991CWPP_02640

5. (S)-Hydroxyhexanoyl-CoA hydro-lyase, EC 4.2.1.-, 4.2.1.17, 4.2.1.74
   H2O + trans-hex-2-enoyl-CoA <-> (S)-3-hydroxyhexanoyl-CoA  (intracellular)
   Genes: RTB9991CWPP_02640

6. (S)-hydroxyoctanoyl-CoA:NAD+ oxidoreductase, EC 1.1.1.211, 1.1.1.35
   H(+) + NADH(2-) + 3-oxooctanoyl-CoA <-> (S)-3-hydroxyoctanoyl-CoA + NAD(+)  (intracellular)
   Genes: RTB9991CWPP_02640

7. (S)-Hydroxyoctanoyl-CoA hydro-lyase, EC 4.2.1.17, 4.2.1.74
   H2O + trans-oct-2-enoyl-CoA <-> (S)-3-hydroxyoctanoyl-CoA  (intracellular)
   Genes: RTB9991CWPP_02640

8. (S)-hydroxydecanoyl-CoA:NAD+ oxidoreductase, EC 1.1.1.211, 1.1.1.35
   H(+) + NADH(2-) + 3-oxodecanoyl-CoA <-> (S)-3-hydroxydecanoyl-CoA + NAD(+)  (intracellular)
   Genes: RTB9991CWPP_02640

9. (S)-Hydroxydecanoyl-CoA hydro-lyase, EC 4.2.1.17, 4.2.1.74
   H2O + trans-dec-2-enoyl-CoA <-> (S)-3-hydroxydecanoyl-CoA  (intracellular)
   Genes: RTB9991CWPP_02640

10. (S)-3-hydroxydodecanoyl-CoA:NAD+ oxidoreductase, EC 1.1.1.211, 1.1.1.35
   H(+) + NADH(2-) + 3-oxolauroyl-CoA <-> (S)-3-hydroxylauroyl-CoA + NAD(+)  (intracellular)
   Genes: RTB9991CWPP_02640

11. (S)-3-Hydroxydodecanoyl-CoA hydro-lyase, EC 4.2.1.17, 4.2.1.74
   H2O + trans-dodec-2-enoyl-CoA(4-) <-> (S)-3-hydroxylauroyl-CoA  (intracellular)
   Genes: RTB9991CWPP_02640

12. (S)-3-Hydroxytetradecanoyl-CoA:NAD+ oxidoreductase, EC 1.1.1.211, 1.1.1.35
   H(+) + NADH(2-) + 3-oxotetradecanoyl-CoA <-> (S)-3-hydroxytetradecanoyl-CoA + NAD(+)  (intracellular)
   Genes: RTB9991CWPP_02640

13. (S)-3-Hydroxytetradecanoyl-CoA hydro-lyase, EC 4.2.1.17, 4.2.1.74
   H2O + trans-tetradec-2-enoyl-CoA <-> (S)-3-hydroxytetradecanoyl-CoA  (intracellular)
   Genes: RTB9991CWPP_02640

14. (S)-3-Hydroxyhexadecanoyl-CoA:NAD+ oxidoreductase, EC 1.1.1.211, 1.1.1.35
   H(+) + NADH(2-) + 3-oxopalmitoyl-CoA(4-) <-> NAD(+) + (S)-3-hydroxypalmitoyl-CoA  (intracellular)
   Genes: RTB9991CWPP_02640

15. (S)-3-Hydroxyhexadecanoyl-CoA hydro-lyase, EC 4.2.1.17, 4.2.1.74
   H2O + (E)-hexadec-2-enoyl-CoA <-> (S)-3-hydroxypalmitoyl-CoA  (intracellular)
   Genes: RTB9991CWPP_02640

16. Long-chain-fatty-acid:[acyl-carrier-protein] ligase (AMP-forming), EC 6.2.1.20
   ATP + oleate + holo-[acyl-carrier protein] <-> diphosphate(3-) + AMP + acyl-[acyl-carrier protein]  (intracellular)
   Genes: RTB9991CWPP_02945

17. cis,cis-3,6-Dodecadienoyl-CoA delta3-cis-delta2-trans-isomerase, EC 5.3.3.8
   trans,cis-Lauro-2,6-dienoyl-CoA <-> cis,cis-3,6-Dodecadienoyl-CoA  (intracellular)
   Genes: RTB9991CWPP_02640

18. butanoyl-CoA:acetyl-CoA C-butanoyltransferase, EC 2.3.1.155, 2.3.1.16, 2.3.1.9
   CoA + 3-oxohexanoyl-CoA <-> acetyl-CoA(4-) + butanoyl-CoA  (intracellular)
   Genes: RTB9991CWPP_03470

19. Acetyl-CoA:acetyl-CoA C-acetyltransferase, EC 2.3.1.16, 2.3.1.9
   CoA + acetoacetyl-CoA(4-) <-> 2 acetyl-CoA(4-)  (intracellular)
   Genes: RTB9991CWPP_03470